SRR9220317.asm1 (Gibbons-Lab/2021_microbiome_course_data): Alternate Carbon and Nitrogen source, Amines and Polyamines Metabolism
Organism: an organism or community that the file does not name
12 reactions and 2 genes.
The model file names no subsystems; reactions are grouped by the subsystem or pathway that their identifiers have in BiGG, VMH, KEGG or MetaCyc, so a group may be only a fragment of its pathway.

- Choline sulfate + H2O => Choline + H+ + Sulfate in the cytosol. CHOLINE-SULFATASE-RXN (EC 3.1.6.6), no gene assigned.
- Creatine cytosol + H2O => Sarcosine + Urea in the cytosol. Creatinase, no gene assigned.
- N,N-Dimethylglycine + H2O + NAD+ <=> Formaldehyde + H+ + NADH + Sarcosine in the cytosol. Dimethylglycine dehydrogenase, no gene assigned.
- O2 + Sarcosine + 5,6,7,8-Tetrahydrofolate => Glycine + Hydrogen peroxide + 5,10-Methylenetetrahydrofolate in the cytosol. Sarcosine oxidase  tetrahydrofolate dependent, no gene assigned.
- L-Carnitine + NAD+ => 3 dehydrocarnitine + H+ + NADH in the cytosol. Carnitine 3 dehydrogenase, no gene assigned.
- 3 dehydrocarnitine + Succinyl-CoA => 3 dehydrocarnitine coenzyme A + Succinate in the cytosol. 3 oxoacid CoA transferase  Succinyl CoA dehydrocarnitine, no gene assigned.
- CoA + 3 dehydrocarnitine coenzyme A <=> Acetyl-CoA + Glycine betaine coenzyme A in the cytosol. Glycine betaine CoA C acetyltransferase, no gene assigned.
- Glycine betaine coenzyme A + H2O => CoA + Glycine betaine + H+ in the cytosol. Glycine betaine CoA thioesterase, no gene assigned.
- Glycine betaine + H2O + O2 => N,N-Dimethylglycine + Formaldehyde + Hydrogen peroxide in the cytosol. Glycine betaine demethylase, encoded by k141_14_56.
- Creatinine + H2O + H+ => N Methylhydantoin + Ammonium in the cytosol. Creatinine iminohydrolase, encoded by k141_17_126.
- ATP + 2 H2O + N Methylhydantoin => N Carbamoylsarcosine + ADP + 2 H+ + Phosphate in the cytosol. N methylhydantoinase  ATP hydrolysing, no gene assigned.
- N Carbamoylsarcosine + H2O + 2 H+ => CO2 + Ammonium + Sarcosine in the cytosol. N carbamoylsarcosine amidohydrolase, no gene assigned.

Genes: k141_17_126, k141_14_56